Oxidative Phosphorylation in an organism or community that the file does not name
Subsystem of P1_C6 (Mvgnu/glyclact), a genome-scale metabolic model of an organism or community that the file does not name. It holds 22 reactions and 30 genes.
The model file names no subsystems; reactions are grouped by the subsystem or pathway that their identifiers have in BiGG, VMH, KEGG or MetaCyc, so a group may be only a fragment of its pathway.

1. Calcium transport via ABC system (CA2abc), EC 3.6.3.8
   ATP [cytosol] + Calcium [extracellular space] + H2O [cytosol] => ADP [cytosol] + Calcium [cytosol] + H+ [cytosol] + Phosphate [cytosol]
   Genes: BHEGOBKO_03486

2. Glycerol-3-phosphate dehydrogenase (ubiquinone-8) (G3PD5)
   Glycerol 3-phosphate + Ubiquinone-8 => Dihydroxyacetone phosphate + Ubiquinol-8  (cytosol)
   Genes: BHEGOBKO_02391

3. Glycerol-3-phosphate dehydrogenase (demethylmenaquinone-8) (G3PD7), EC 1.1.99.5
   2-Demethylmenaquinone 8 + Glycerol 3-phosphate => 2-Demethylmenaquinol 8 + Dihydroxyacetone phosphate  (cytosol)
   Genes: BHEGOBKO_02391

4. L-Lactate dehydrogenase (ubiquinone) (L_LACD2), EC 1.1.2.3
   L-Lactate + Ubiquinone-8 => Pyruvate + Ubiquinol-8  (cytosol)
   Genes: BHEGOBKO_04159 and BHEGOBKO_04160 and BHEGOBKO_04161

5. NADH dehydrogenase (ubiquinone-8 ) (NADH5)
   H+ + NADH + Ubiquinone-8 => NAD+ + Ubiquinol-8  (cytosol)
   Genes: BHEGOBKO_01761 or BHEGOBKO_01846 or BHEGOBKO_02154 or BHEGOBKO_04906 or (BHEGOBKO_02160 and BHEGOBKO_02162)

6. NADH dehydrogenase (demethylmenaquinone-8 & 0 protons) (NADH9)
   2-Demethylmenaquinone 8 + H+ + NADH => 2-Demethylmenaquinol 8 + NAD+  (cytosol)
   Genes: BHEGOBKO_01761 or BHEGOBKO_03017 or (BHEGOBKO_02160 and BHEGOBKO_02162)

7. NADPH Quinone Reductase (Ubiquinone-8) (NADPHQR2)
   H+ + NADPH + Ubiquinone-8 => NADP+ + Ubiquinol-8  (cytosol)
   Genes: BHEGOBKO_01846 or BHEGOBKO_04312 or BHEGOBKO_04876

8. NADPH Quinone Reductase (2-Demethylmenaquinone-8) (NADPHQR4)
   2-Demethylmenaquinone 8 + H+ + NADPH => 2-Demethylmenaquinol 8 + NADP+  (cytosol)
   Genes: BHEGOBKO_04312

9. Nitrate reductase (Ubiquinol-8) (periplasm) (NO3R1pp)
   2 H+ [cytosol] + Nitrate [cytosol] + Ubiquinol-8 [cytosol] => H2O [cytosol] + 2 H+ [periplasm] + Nitrite [cytosol] + Ubiquinone-8 [cytosol]

10. Polyphosphate kinase (PPK)
   ATP + Phosphate => ADP + Diphosphate  (cytosol)
   Genes: BHEGOBKO_00343 or BHEGOBKO_00975

11. Polyphosphate kinase (PPK2)
   ATP + Diphosphate => ADP + Inorganic triphosphate  (cytosol)
   Genes: BHEGOBKO_00343 or BHEGOBKO_00975

12. Quinol monooxygenase (Ubiquinol-8) (QMO2)
   2 O2 + Ubiquinol-8 => 2 H+ + 2 Superoxide anion + Ubiquinone-8  (cytosol)

13. Succinate dehyrdogenase (SUCD4)
   FADH2 + Ubiquinone-8 => FAD + Ubiquinol-8  (cytosol)
   Genes: BHEGOBKO_04534

14. Thioredoxin reductase (NADPH) (TRDR), EC 1.6.4.5, 1.8.1.9
   H+ + NADPH + Oxidized thioredoxin => NADP+ + Reduced thioredoxin  (cytosol)
   Genes: BHEGOBKO_00337 or BHEGOBKO_01013 or BHEGOBKO_01248 or BHEGOBKO_01270 or BHEGOBKO_01812 or BHEGOBKO_01876 or BHEGOBKO_02016 or BHEGOBKO_02778 or BHEGOBKO_02893 or BHEGOBKO_05669

15. Crotonobetainyl-CoA: carnitine CoA transferase (CRNCBCT), EC 2.8.3.21
   L-Carnitine + Crotonobetainyl-CoA <=> L-Carnitinyl-CoA + Crotonobetaine  (cytosol)

16. Carnityl-CoA dehydratse (CRNCDH), EC 4.2.1.149
   L-Carnitinyl-CoA <=> Crotonobetainyl-CoA + H2O  (cytosol)

17. Cytochrome oxidase bd (menaquinol-8: 2 protons) (periplasm) (CYTBD2pp)
   2 H+ [cytosol] + Menaquinol 8 [cytosol] + 0.5 O2 [cytosol] => H2O [cytosol] + 2 H+ [periplasm] + Menaquinone 8 [cytosol]
   Genes: BHEGOBKO_01826 and BHEGOBKO_05479 and BHEGOBKO_05480

18. Glycerol-3-phosphate dehydrogenase (menaquinone-8) (G3PD6)
   Glycerol 3-phosphate + Menaquinone 8 => Dihydroxyacetone phosphate + Menaquinol 8  (cytosol)
   Genes: BHEGOBKO_02391

19. Trithionate Reductase (TTONR1pp)
   Menaquinol 8 [cytosol] + Trithionate [periplasm] => 4 H+ [cytosol] + Menaquinone 8 [cytosol] + Sulfite [periplasm] + Thiosulfate [periplasm]

20. L-Lactate dehydrogenase (menaquinone) (L_LACD3), EC 1.1.2.3
   L-Lactate + Menaquinone 8 => Menaquinol 8 + Pyruvate  (cytosol)
   Genes: BHEGOBKO_04159 and BHEGOBKO_04160 and BHEGOBKO_04161

21. NADH dehydrogenase (menaquinone-8 & 0 protons) (NADH10)
   H+ + Menaquinone 8 + NADH => Menaquinol 8 + NAD+  (cytosol)
   Genes: BHEGOBKO_01761 or BHEGOBKO_03017 or (BHEGOBKO_02160 and BHEGOBKO_02162)

22. NADPH Quinone Reductase (Menaquinone-8) (NADPHQR3)
   H+ + Menaquinone 8 + NADPH => Menaquinol 8 + NADP+  (cytosol)
   Genes: BHEGOBKO_04312

Genes: BHEGOBKO_03486, BHEGOBKO_01826, BHEGOBKO_05479, BHEGOBKO_05480, BHEGOBKO_02391, BHEGOBKO_04159, BHEGOBKO_04160, BHEGOBKO_04161, BHEGOBKO_01761, BHEGOBKO_03017, BHEGOBKO_02160, BHEGOBKO_02162, BHEGOBKO_01846, BHEGOBKO_02154, BHEGOBKO_04906, BHEGOBKO_04312, BHEGOBKO_04876, BHEGOBKO_00343, BHEGOBKO_00975, BHEGOBKO_04534, BHEGOBKO_00337, BHEGOBKO_01013, BHEGOBKO_01248, BHEGOBKO_01270, BHEGOBKO_01812, BHEGOBKO_01876, BHEGOBKO_02016, BHEGOBKO_02778, BHEGOBKO_02893, BHEGOBKO_05669